Cardiolipin Biosynthesis CL(18:2(9Z,12Z)/18:2(9Z,12Z)/22:1(13Z)/22:1(13Z)) (SMP0081937, PW082953)

Organism: Arabidopsis thaliana
Category: Metabolite Pathway / Metabolic

Description:
Cardiolipin (CL) is an important component of the inner mitochondrial membrane, and it is essential for the optimal function of numerous enzymes that are involved in mitochondrial energy metabolism (Wikipedia). Cardiolipin biosynthesis occurs mainly in the mitochondria. All membrane-localized enzymes are coloured dark green in the image. First, dihydroxyacetone phosphate (or glycerone phosphate) from glycolysis is used by the chloroplastic enzyme glycerol-3-phosphate dehydrogenase [NAD(+)] to synthesize sn-glycerol 3-phosphate. Second, the mitochondrial enzyme glycerol-3-phosphate acyltransferase esterifies an acyl-group to the sn-1 position of sn-glycerol 3-phosphate to form 1-acyl-sn-glycerol 3-phosphate (lysophosphatidic acid or LPA). Third, the enzyme 1-acyl-sn-glycerol-3-phosphate acyltransferase converts LPA into phosphatidic acid (PA or 1,2-diacyl-sn-glycerol 3-phosphate) by esterifying an acyl-group to the sn-2 position of the glycerol backbone. PA is then transferred to the inner mitochondrial membrane to continue cardiolipin synthesis. Fourth, magnesium-dependent phosphatidate cytidylyltransferase catalyzes the conversion of PA into CDP-diacylglycerol. Fifth, CDP-diacylglycerol--glycerol-3-phosphate 3-phosphatidyltransferase synthesizes phosphatidylglycerophosphate (PGP). Sixth, phosphatidylglycerophosphatase and protein-tyrosine phosphatase dephosphorylates PGP to form phosphatidylglycerol (PG). Last, cardiolipin synthase catalyzes the synthesis of cardiolipin by transferring a phosphatidyl group from a second CDP-diacylglycerol to PG. It requires a divalent metal cation cofactor.

Proteins:
Cardiolipin synthase (CMP-forming), mitochondrial (CLS, Q93YW7); Phosphatidate cytidylyltransferase 1 (CDS1, O04928); 1-acyl-sn-glycerol-3-phosphate acyltransferase 3 (LPAT3, Q9SYC8); Putative dual specificity protein phosphatase DSP8 (AT2G35680, Q9ZQP1); glycerol-3-phosphate acyltransferase 1 (GPAT1, Q9SHJ5); CDP-diacylglycerol--glycerol-3-phosphate 3-phosphatidyltransferase 1, chloroplastic (PGP1, O80952); Glycerol-3-phosphate dehydrogenase [NAD(+)] 1, chloroplastic (DHAPRD, Q9SCX9)

Metabolites:
CDP-DG(18:2(9Z,12Z)/18:2(9Z,12Z)); CDP-DG(22:1(13Z)/22:1(13Z)); CL(18:2(9Z,12Z)/18:2(9Z,12Z)/22:1(13Z)/22:1(13Z)); Coenzyme A; Cytidine monophosphate; Cytidine triphosphate; Dihydroxyacetone phosphate; Glycerol 3-phosphate; Hydrogen Ion; LPA(18:2(9Z,12Z)/0:0); Linoleoyl-CoA; NAD; NADH; PA(18:2(9Z,12Z)/18:2(9Z,12Z)); PG(18:2(9Z,12Z)/18:2(9Z,12Z)); PGP(18:2(9Z,12Z)/18:2(9Z,12Z)); Phosphate; Pyrophosphate; Water

Reactions:
1. NADH + Dihydroxyacetone phosphate + Hydrogen Ion => NAD + Glycerol 3-phosphate; catalysed by Glycerol-3-phosphate dehydrogenase [NAD(+)], chloroplastic (DHAPRD)
2. Linoleoyl-CoA + Glycerol 3-phosphate => Coenzyme A + LPA(18:2(9Z,12Z)/0:0); catalysed by glycerol-3-phosphate acyltransferase 1 (GPAT1)
3. Linoleoyl-CoA + LPA(18:2(9Z,12Z)/0:0) => Coenzyme A + PA(18:2(9Z,12Z)/18:2(9Z,12Z)); catalysed by 1-acyl-sn-glycerol-3-phosphate acyltransferase 3 (LPAT3)
4. Transport: PA(18:2(9Z,12Z)/18:2(9Z,12Z)) [Mitochondrial Outer Membrane] => PA(18:2(9Z,12Z)/18:2(9Z,12Z)) [Mitochondrial Inner Membrane]
5. Cytidine triphosphate + PA(18:2(9Z,12Z)/18:2(9Z,12Z)) => CDP-DG(18:2(9Z,12Z)/18:2(9Z,12Z)) + Pyrophosphate; catalysed by Phosphatidate cytidylyltransferase 1 (CDS1); EC 2.7.7.41
6. CDP-DG(18:2(9Z,12Z)/18:2(9Z,12Z)) + Glycerol 3-phosphate => Cytidine monophosphate + PGP(18:2(9Z,12Z)/18:2(9Z,12Z)); catalysed by CDP-diacylglycerol--glycerol-3-phosphate 3-phosphatidyltransferase 1, chloroplastic (PGP1); EC 2.7.8.5
7. Water + PGP(18:2(9Z,12Z)/18:2(9Z,12Z)) => Phosphate + PG(18:2(9Z,12Z)/18:2(9Z,12Z)); catalysed by Putative dual specificity protein phosphatase DSP8 (AT2G35680)
8. CDP-DG(22:1(13Z)/22:1(13Z)) + PG(18:2(9Z,12Z)/18:2(9Z,12Z)) => CL(18:2(9Z,12Z)/18:2(9Z,12Z)/22:1(13Z)/22:1(13Z)) + Cytidine monophosphate; catalysed by Cardiolipin synthase (CMP-forming), mitochondrial (CLS)

Linked pathways:
Glycolysis via Dihydroxyacetone phosphate

References:
PMID 22409430, PMID 22303259, PMID 9628582, PMID 27862469, PMID 14593172, PMID 12897259, PMID 11130712, PMID 14993207, PMID 9085581, PMID 12068104, PMID 10617197